A KEGG organism pathway
Organism: Candidatus Portiera aleyrodidarum TV (Prokaryotes > Bacteria > other Gammaproteobacteria > Portiera)
Projected from a reference pathway through KEGG orthologs, so not all of it need apply to this organism.

## Reaction sequence 1 (genes listed for only part of it)
1. beta-D-Glucose 6-phosphate => D-Glucono-1,5-lactone 6-phosphate. beta-D-Glucose 6-phosphate + NADP+ <=> D-Glucono-1,5-lactone 6-phosphate + NADPH + H+ (R02736, EC 1.1.1.363, 1.1.1.49). Catalysed by glucose-6-phosphate 1-dehydrogenase: zwf (PalTV_216). Alternatively: beta-D-Glucose 6-phosphate + NAD+ <=> D-Glucono-1,5-lactone 6-phosphate + NADH + H+ (R10907, EC 1.1.1.363). Catalysed by glucose-6-phosphate 1-dehydrogenase: zwf.
2. D-Glucono-1,5-lactone 6-phosphate => 6-Phospho-D-gluconate. Reaction R02035. No gene is listed for this step.
3. 6-Phospho-D-gluconate => D-Ribulose 5-phosphate. 6-Phospho-D-gluconate + NADP+ <=> D-Ribulose 5-phosphate + CO2 + NADPH + H+ (R01528, EC 1.1.1.44). Catalysed by 6-phosphogluconate dehydrogenase: gnd (PalTV_171). Alternatively: 6-Phospho-D-gluconate + NAD+ <=> D-Ribulose 5-phosphate + CO2 + NADH + H+ (R10221, EC 1.1.1.343). Catalysed by 6-phosphogluconate dehydrogenase: gnd.

## Further reactions
* alpha-D-Glucose => alpha-D-Glucose 6-phosphate. ATP + alpha-D-Glucose <=> ADP + alpha-D-Glucose 6-phosphate (R01786, EC 2.7.1.2). Catalysed by glucokinase: glk (PalTV_215).
* Glycine => Ammonia. Glycine + Tetrahydrofolate + NAD+ <=> 5,10-Methylenetetrahydrofolate + Ammonia + CO2 + NADH + H+ (R01221, EC 1.4.1.27). Catalysed by dihydrolipoyl dehydrogenase: lpd (PalTV_075).
* 5,10-Methylenetetrahydrofolate => 5-Methyltetrahydrofolate. 5-Methyltetrahydrofolate + NAD+ <=> 5,10-Methylenetetrahydrofolate + NADH + H+ (R07168, EC 1.5.1.54). Catalysed by methylenetetrahydrofolate reductase (NADH): metF (PalTV_218).
* Dihydrolipoylprotein => Lipoylprotein. Dihydrolipoylprotein + NAD+ <=> Lipoylprotein + NADH + H+ (R03815, EC 1.8.1.4). Catalysed by dihydrolipoyl dehydrogenase: lpd.
* D-Ribose 5-phosphate <=> 5-Phospho-alpha-D-ribose 1-diphosphate. ATP + D-Ribose 5-phosphate <=> AMP + 5-Phospho-alpha-D-ribose 1-diphosphate (R01049, EC 2.7.6.1). Catalysed by ribose-phosphate pyrophosphokinase: prs (PalTV_233).
* Pyruvate => Acetyl-CoA. Pyruvate + CoA + NAD+ <=> Acetyl-CoA + CO2 + NADH + H+ (R00209, EC 1.2.1.104). Catalysed by pyruvate dehydrogenase E1 component: aceE (PalTV_168); dihydrolipoyl dehydrogenase: lpd; pyruvate dehydrogenase E2 component (dihydrolipoyllysine-residue acetyltransferase): aceF (PalTV_167).
* 2-Oxoglutarate => Succinyl-CoA. 2-Oxoglutarate + CoA + NAD+ <=> Succinyl-CoA + CO2 + NADH + H+ (R08549, EC 1.2.1.105). Catalysed by 2-oxoglutarate dehydrogenase E1 component: sucA (PalTV_077); dihydrolipoyl dehydrogenase: lpd; 2-oxoglutarate dehydrogenase E2 component (dihydrolipoamide succinyltransferase): sucB (PalTV_076).
* L-Serine => Ammonia + Pyruvate. L-Serine <=> Pyruvate + Ammonia (R00220, EC 4.3.1.19). Catalysed by threonine dehydratase: ilvA (PalTV_277).

This pathway is Carbon metabolism - Candidatus Portiera aleyrodidarum TV.
KEGG pathway pld01200
Class: Pathway map

Carbon metabolism is the most basic aspect of life. This map presents an overall view of central carbon metabolism, where the number of carbons is shown for each compound denoted by a circle, excluding a cofactor (CoA, CoM, THF, or THMPT) that is replaced by an asterisk. The map contains carbon utilization pathways of glycolysis (map00010), pentose phosphate pathway (map00030), and citrate cycle (map00020), and six known carbon fixation pathways (map00710 and map00720) as well as some pathways of methane metabolism (map00680). The six carbon fixation pathways are: (1) reductive pentose phosphate cycle (Calvin cycle) in plants and cyanobacteria that perform oxygenic photosynthesis, (2) reductive citrate cycle in photosynthetic green sulfur bacteria and some chemolithoautotrophs, (3) 3-hydroxypropionate bi-cycle in photosynthetic green nonsulfur bacteria, two variants of 4-hydroxybutyrate pathways in Crenarchaeota called (4) hydroxypropionate-hydroxybutyrate cycle and (5) dicarboxylate-hydroxybutyrate cycle, and (6) reductive acetyl-CoA pathway in methanogenic bacteria.

## Modules complete in this genome
* PRPP biosynthesis, ribose-5P => PRPP (M00005)
* Pyruvate oxidation, pyruvate => acetyl-CoA (M00307)
